One subsystem of Model Exported from COBRA Toolbox (hongzhonglu/yeast_GEM_multi_omics_analysis), a genome-scale metabolic model of Saccharomyces cerevisiae S288C: 82 reactions and 3 genes.

- mannosylinositol phosphorylceramide A (C24) + 1-phosphatidyl-1D-myo-inositol (1-16:0, 2-16:1) → inositol phosphomannosylinositol phosphoceramide A (C24) + diglyceride (1-16:0, 2-16:1) in the cytoplasm. inositolphosphotransferase (PI (1-16:0, 2-16:1) MIPC-A (C24)), encoded by IPT1.
- mannosylinositol phosphorylceramide A (C24) + 1-phosphatidyl-1D-myo-inositol (1-16:1, 2-16:1) → inositol phosphomannosylinositol phosphoceramide A (C24) + diglyceride (1-16:1, 2-16:1) in the cytoplasm. inositolphosphotransferase (PI (1-16:1, 2-16:1) MIPC-A (C24)), encoded by IPT1.
- mannosylinositol phosphorylceramide A (C24) + 1-phosphatidyl-1D-myo-inositol (1-18:0, 2-16:1) → inositol phosphomannosylinositol phosphoceramide A (C24) + diglyceride (1-18:0, 2-16:1) in the cytoplasm. inositolphosphotransferase (PI (1-18:0, 2-16:1) MIPC-A (C24)), encoded by IPT1.
- mannosylinositol phosphorylceramide A (C24) + 1-phosphatidyl-1D-myo-inositol (1-18:1, 2-16:1) → inositol phosphomannosylinositol phosphoceramide A (C24) + diglyceride (1-18:1, 2-16:1) in the cytoplasm. inositolphosphotransferase (PI (1-18:1, 2-16:1) MIPC-A (C24)), encoded by IPT1.
- mannosylinositol phosphorylceramide A (C24) + 1-phosphatidyl-1D-myo-inositol (1-16:0, 2-18:1) → inositol phosphomannosylinositol phosphoceramide A (C24) + diglyceride (1-16:0, 2-18:1) in the cytoplasm. inositolphosphotransferase (PI (1-16:0, 2-18:1) MIPC-A (C24)), encoded by IPT1.
- mannosylinositol phosphorylceramide A (C24) + 1-phosphatidyl-1D-myo-inositol (1-16:1, 2-18:1) → inositol phosphomannosylinositol phosphoceramide A (C24) + diglyceride (1-16:1, 2-18:1) in the cytoplasm. inositolphosphotransferase (PI (1-16:1, 2-18:1) MIPC-A (C24)), encoded by IPT1.
- mannosylinositol phosphorylceramide A (C24) + 1-phosphatidyl-1D-myo-inositol (1-18:0, 2-18:1) → inositol phosphomannosylinositol phosphoceramide A (C24) + diglyceride (1-18:0, 2-18:1) in the cytoplasm. inositolphosphotransferase (PI (1-18:0, 2-18:1) MIPC-A (C24)), encoded by IPT1.
- mannosylinositol phosphorylceramide A (C24) + 1-phosphatidyl-1D-myo-inositol (1-18:1, 2-18:1) → inositol phosphomannosylinositol phosphoceramide A (C24) + diglyceride (1-18:1, 2-18:1) in the cytoplasm. inositolphosphotransferase (PI (1-18:1, 2-18:1) MIPC-A (C24)), encoded by IPT1.
- mannosylinositol phosphorylceramide A (C26) + 1-phosphatidyl-1D-myo-inositol (1-16:0, 2-16:1) → inositol phosphomannosylinositol phosphoceramide A (C26) + diglyceride (1-16:0, 2-16:1) in the cytoplasm. inositolphosphotransferase (PI (1-16:0, 2-16:1) MIPC-A (C26)), encoded by IPT1.
- mannosylinositol phosphorylceramide A (C26) + 1-phosphatidyl-1D-myo-inositol (1-16:1, 2-16:1) → inositol phosphomannosylinositol phosphoceramide A (C26) + diglyceride (1-16:1, 2-16:1) in the cytoplasm. inositolphosphotransferase (PI (1-16:1, 2-16:1) MIPC-A (C26)), encoded by IPT1.
- mannosylinositol phosphorylceramide A (C26) + 1-phosphatidyl-1D-myo-inositol (1-18:0, 2-16:1) → inositol phosphomannosylinositol phosphoceramide A (C26) + diglyceride (1-18:0, 2-16:1) in the cytoplasm. inositolphosphotransferase (PI (1-18:0, 2-16:1) MIPC-A (C26)), encoded by IPT1.
- mannosylinositol phosphorylceramide A (C26) + 1-phosphatidyl-1D-myo-inositol (1-18:1, 2-16:1) → inositol phosphomannosylinositol phosphoceramide A (C26) + diglyceride (1-18:1, 2-16:1) in the cytoplasm. inositolphosphotransferase (PI (1-18:1, 2-16:1) MIPC-A (C26)), encoded by IPT1.
- mannosylinositol phosphorylceramide A (C26) + 1-phosphatidyl-1D-myo-inositol (1-16:0, 2-18:1) → inositol phosphomannosylinositol phosphoceramide A (C26) + diglyceride (1-16:0, 2-18:1) in the cytoplasm. inositolphosphotransferase (PI (1-16:0, 2-18:1) MIPC-A (C26)), encoded by IPT1.
- mannosylinositol phosphorylceramide A (C26) + 1-phosphatidyl-1D-myo-inositol (1-16:1, 2-18:1) → inositol phosphomannosylinositol phosphoceramide A (C26) + diglyceride (1-16:1, 2-18:1) in the cytoplasm. inositolphosphotransferase (PI (1-16:1, 2-18:1) MIPC-A (C26)), encoded by IPT1.
- mannosylinositol phosphorylceramide A (C26) + 1-phosphatidyl-1D-myo-inositol (1-18:0, 2-18:1) → inositol phosphomannosylinositol phosphoceramide A (C26) + diglyceride (1-18:0, 2-18:1) in the cytoplasm. inositolphosphotransferase (PI (1-18:0, 2-18:1) MIPC-A (C26)), encoded by IPT1.
- mannosylinositol phosphorylceramide A (C26) + 1-phosphatidyl-1D-myo-inositol (1-18:1, 2-18:1) → inositol phosphomannosylinositol phosphoceramide A (C26) + diglyceride (1-18:1, 2-18:1) in the cytoplasm. inositolphosphotransferase (PI (1-18:1, 2-18:1) MIPC-A (C26)), encoded by IPT1.
- mannosylinositol phosphorylceramide B' (C24) + 1-phosphatidyl-1D-myo-inositol (1-16:0, 2-16:1) → inositol phosphomannosylinositol phosphoceramide B' (C24) + diglyceride (1-16:0, 2-16:1) in the cytoplasm. inositolphosphotransferase (PI (1-16:0, 2-16:1) MIPC-B' (C24)), encoded by IPT1.
- mannosylinositol phosphorylceramide B' (C24) + 1-phosphatidyl-1D-myo-inositol (1-16:1, 2-16:1) → inositol phosphomannosylinositol phosphoceramide B' (C24) + diglyceride (1-16:1, 2-16:1) in the cytoplasm. inositolphosphotransferase (PI (1-16:1, 2-16:1) MIPC-B' (C24)), encoded by IPT1.
- mannosylinositol phosphorylceramide B' (C24) + 1-phosphatidyl-1D-myo-inositol (1-18:0, 2-16:1) → inositol phosphomannosylinositol phosphoceramide B' (C24) + diglyceride (1-18:0, 2-16:1) in the cytoplasm. inositolphosphotransferase (PI (1-18:0, 2-16:1) MIPC-B' (C24)), encoded by IPT1.
- mannosylinositol phosphorylceramide B' (C24) + 1-phosphatidyl-1D-myo-inositol (1-18:1, 2-16:1) → inositol phosphomannosylinositol phosphoceramide B' (C24) + diglyceride (1-18:1, 2-16:1) in the cytoplasm. inositolphosphotransferase (PI (1-18:1, 2-16:1) MIPC-B' (C24)), encoded by IPT1.
- mannosylinositol phosphorylceramide B' (C24) + 1-phosphatidyl-1D-myo-inositol (1-16:0, 2-18:1) → inositol phosphomannosylinositol phosphoceramide B' (C24) + diglyceride (1-16:0, 2-18:1) in the cytoplasm. inositolphosphotransferase (PI (1-16:0, 2-18:1) MIPC-B' (C24)), encoded by IPT1.
- mannosylinositol phosphorylceramide B' (C24) + 1-phosphatidyl-1D-myo-inositol (1-16:1, 2-18:1) → inositol phosphomannosylinositol phosphoceramide B' (C24) + diglyceride (1-16:1, 2-18:1) in the cytoplasm. inositolphosphotransferase (PI (1-16:1, 2-18:1) MIPC-B' (C24)), encoded by IPT1.
- mannosylinositol phosphorylceramide B' (C24) + 1-phosphatidyl-1D-myo-inositol (1-18:0, 2-18:1) → inositol phosphomannosylinositol phosphoceramide B' (C24) + diglyceride (1-18:0, 2-18:1) in the cytoplasm. inositolphosphotransferase (PI (1-18:0, 2-18:1) MIPC-B' (C24)), encoded by IPT1.
- mannosylinositol phosphorylceramide B' (C24) + 1-phosphatidyl-1D-myo-inositol (1-18:1, 2-18:1) → inositol phosphomannosylinositol phosphoceramide B' (C24) + diglyceride (1-18:1, 2-18:1) in the cytoplasm. inositolphosphotransferase (PI (1-18:1, 2-18:1) MIPC-B' (C24)), encoded by IPT1.
- mannosylinositol phosphorylceramide B' (C26) + 1-phosphatidyl-1D-myo-inositol (1-16:0, 2-16:1) → inositol phosphomannosylinositol phosphoceramide B' (C26) + diglyceride (1-16:0, 2-16:1) in the cytoplasm. inositolphosphotransferase (PI (1-16:0, 2-16:1) MIPC-B' (C26)), encoded by IPT1.
- mannosylinositol phosphorylceramide B' (C26) + 1-phosphatidyl-1D-myo-inositol (1-16:1, 2-16:1) → inositol phosphomannosylinositol phosphoceramide B' (C26) + diglyceride (1-16:1, 2-16:1) in the cytoplasm. inositolphosphotransferase (PI (1-16:1, 2-16:1) MIPC-B' (C26)), encoded by IPT1.
- mannosylinositol phosphorylceramide B' (C26) + 1-phosphatidyl-1D-myo-inositol (1-18:0, 2-16:1) → inositol phosphomannosylinositol phosphoceramide B' (C26) + diglyceride (1-18:0, 2-16:1) in the cytoplasm. inositolphosphotransferase (PI (1-18:0, 2-16:1) MIPC-B' (C26)), encoded by IPT1.
- mannosylinositol phosphorylceramide B' (C26) + 1-phosphatidyl-1D-myo-inositol (1-18:1, 2-16:1) → inositol phosphomannosylinositol phosphoceramide B' (C26) + diglyceride (1-18:1, 2-16:1) in the cytoplasm. inositolphosphotransferase (PI (1-18:1, 2-16:1) MIPC-B' (C26)), encoded by IPT1.
- mannosylinositol phosphorylceramide B' (C26) + 1-phosphatidyl-1D-myo-inositol (1-16:0, 2-18:1) → inositol phosphomannosylinositol phosphoceramide B' (C26) + diglyceride (1-16:0, 2-18:1) in the cytoplasm. inositolphosphotransferase (PI (1-16:0, 2-18:1) MIPC-B' (C26)), encoded by IPT1.
- mannosylinositol phosphorylceramide B' (C26) + 1-phosphatidyl-1D-myo-inositol (1-16:1, 2-18:1) → inositol phosphomannosylinositol phosphoceramide B' (C26) + diglyceride (1-16:1, 2-18:1) in the cytoplasm. inositolphosphotransferase (PI (1-16:1, 2-18:1) MIPC-B' (C26)), encoded by IPT1.
- mannosylinositol phosphorylceramide B' (C26) + 1-phosphatidyl-1D-myo-inositol (1-18:0, 2-18:1) → inositol phosphomannosylinositol phosphoceramide B' (C26) + diglyceride (1-18:0, 2-18:1) in the cytoplasm. inositolphosphotransferase (PI (1-18:0, 2-18:1) MIPC-B' (C26)), encoded by IPT1.
- mannosylinositol phosphorylceramide B' (C26) + 1-phosphatidyl-1D-myo-inositol (1-18:1, 2-18:1) → inositol phosphomannosylinositol phosphoceramide B' (C26) + diglyceride (1-18:1, 2-18:1) in the cytoplasm. inositolphosphotransferase (PI (1-18:1, 2-18:1) MIPC-B' (C26)), encoded by IPT1.
- mannosylinositol phosphorylceramide B (C24) + 1-phosphatidyl-1D-myo-inositol (1-16:0, 2-16:1) → inositol phosphomannosylinositol phosphoceramide B (C24) + diglyceride (1-16:0, 2-16:1) in the cytoplasm. inositolphosphotransferase (PI (1-16:0, 2-16:1) MIPC-B (C24)), encoded by IPT1.
- mannosylinositol phosphorylceramide B (C24) + 1-phosphatidyl-1D-myo-inositol (1-16:1, 2-16:1) → inositol phosphomannosylinositol phosphoceramide B (C24) + diglyceride (1-16:1, 2-16:1) in the cytoplasm. inositolphosphotransferase (PI (1-16:1, 2-16:1) MIPC-B (C24)), encoded by IPT1.
- mannosylinositol phosphorylceramide B (C24) + 1-phosphatidyl-1D-myo-inositol (1-18:0, 2-16:1) → inositol phosphomannosylinositol phosphoceramide B (C24) + diglyceride (1-18:0, 2-16:1) in the cytoplasm. inositolphosphotransferase (PI (1-18:0, 2-16:1) MIPC-B (C24)), encoded by IPT1.
- mannosylinositol phosphorylceramide B (C24) + 1-phosphatidyl-1D-myo-inositol (1-18:1, 2-16:1) → inositol phosphomannosylinositol phosphoceramide B (C24) + diglyceride (1-18:1, 2-16:1) in the cytoplasm. inositolphosphotransferase (PI (1-18:1, 2-16:1) MIPC-B (C24)), encoded by IPT1.
- mannosylinositol phosphorylceramide B (C24) + 1-phosphatidyl-1D-myo-inositol (1-16:0, 2-18:1) → inositol phosphomannosylinositol phosphoceramide B (C24) + diglyceride (1-16:0, 2-18:1) in the cytoplasm. inositolphosphotransferase (PI (1-16:0, 2-18:1) MIPC-B (C24)), encoded by IPT1.
- mannosylinositol phosphorylceramide B (C24) + 1-phosphatidyl-1D-myo-inositol (1-16:1, 2-18:1) → inositol phosphomannosylinositol phosphoceramide B (C24) + diglyceride (1-16:1, 2-18:1) in the cytoplasm. inositolphosphotransferase (PI (1-16:1, 2-18:1) MIPC-B (C24)), encoded by IPT1.
- mannosylinositol phosphorylceramide B (C24) + 1-phosphatidyl-1D-myo-inositol (1-18:0, 2-18:1) → inositol phosphomannosylinositol phosphoceramide B (C24) + diglyceride (1-18:0, 2-18:1) in the cytoplasm. inositolphosphotransferase (PI (1-18:0, 2-18:1) MIPC-B (C24)), encoded by IPT1.
- mannosylinositol phosphorylceramide B (C24) + 1-phosphatidyl-1D-myo-inositol (1-18:1, 2-18:1) → inositol phosphomannosylinositol phosphoceramide B (C24) + diglyceride (1-18:1, 2-18:1) in the cytoplasm. inositolphosphotransferase (PI (1-18:1, 2-18:1) MIPC-B (C24)), encoded by IPT1.
- mannosylinositol phosphorylceramide B (C26) + 1-phosphatidyl-1D-myo-inositol (1-16:0, 2-16:1) → inositol phosphomannosylinositol phosphoceramide B (C26) + diglyceride (1-16:0, 2-16:1) in the cytoplasm. inositolphosphotransferase (PI (1-16:0, 2-16:1) MIPC-B (C26)), encoded by IPT1.
- mannosylinositol phosphorylceramide B (C26) + 1-phosphatidyl-1D-myo-inositol (1-16:1, 2-16:1) → inositol phosphomannosylinositol phosphoceramide B (C26) + diglyceride (1-16:1, 2-16:1) in the cytoplasm. inositolphosphotransferase (PI (1-16:1, 2-16:1) MIPC-B (C26)), encoded by IPT1.
- mannosylinositol phosphorylceramide B (C26) + 1-phosphatidyl-1D-myo-inositol (1-18:0, 2-16:1) → inositol phosphomannosylinositol phosphoceramide B (C26) + diglyceride (1-18:0, 2-16:1) in the cytoplasm. inositolphosphotransferase (PI (1-18:0, 2-16:1) MIPC-B (C26)), encoded by IPT1.
- mannosylinositol phosphorylceramide B (C26) + 1-phosphatidyl-1D-myo-inositol (1-18:1, 2-16:1) → inositol phosphomannosylinositol phosphoceramide B (C26) + diglyceride (1-18:1, 2-16:1) in the cytoplasm. inositolphosphotransferase (PI (1-18:1, 2-16:1) MIPC-B (C26)), encoded by IPT1.
- mannosylinositol phosphorylceramide B (C26) + 1-phosphatidyl-1D-myo-inositol (1-16:0, 2-18:1) → inositol phosphomannosylinositol phosphoceramide B (C26) + diglyceride (1-16:0, 2-18:1) in the cytoplasm. inositolphosphotransferase (PI (1-16:0, 2-18:1) MIPC-B (C26)), encoded by IPT1.
- mannosylinositol phosphorylceramide B (C26) + 1-phosphatidyl-1D-myo-inositol (1-16:1, 2-18:1) → inositol phosphomannosylinositol phosphoceramide B (C26) + diglyceride (1-16:1, 2-18:1) in the cytoplasm. inositolphosphotransferase (PI (1-16:1, 2-18:1) MIPC-B (C26)), encoded by IPT1.
- mannosylinositol phosphorylceramide B (C26) + 1-phosphatidyl-1D-myo-inositol (1-18:0, 2-18:1) → inositol phosphomannosylinositol phosphoceramide B (C26) + diglyceride (1-18:0, 2-18:1) in the cytoplasm. inositolphosphotransferase (PI (1-18:0, 2-18:1) MIPC-B (C26)), encoded by IPT1.
- mannosylinositol phosphorylceramide B (C26) + 1-phosphatidyl-1D-myo-inositol (1-18:1, 2-18:1) → inositol phosphomannosylinositol phosphoceramide B (C26) + diglyceride (1-18:1, 2-18:1) in the cytoplasm. inositolphosphotransferase (PI (1-18:1, 2-18:1) MIPC-B (C26)), encoded by IPT1.
- mannosylinositol phosphorylceramide C (C24) + 1-phosphatidyl-1D-myo-inositol (1-16:0, 2-16:1) → inositol phosphomannosylinositol phosphoceramide C (C24) + diglyceride (1-16:0, 2-16:1) in the cytoplasm. inositolphosphotransferase (PI (1-16:0, 2-16:1) MIPC-C (C24)), encoded by IPT1.
- mannosylinositol phosphorylceramide C (C24) + 1-phosphatidyl-1D-myo-inositol (1-16:1, 2-16:1) → inositol phosphomannosylinositol phosphoceramide C (C24) + diglyceride (1-16:1, 2-16:1) in the cytoplasm. inositolphosphotransferase (PI (1-16:1, 2-16:1) MIPC-C (C24)), encoded by IPT1.
- mannosylinositol phosphorylceramide C (C24) + 1-phosphatidyl-1D-myo-inositol (1-18:0, 2-16:1) → inositol phosphomannosylinositol phosphoceramide C (C24) + diglyceride (1-18:0, 2-16:1) in the cytoplasm. inositolphosphotransferase (PI (1-18:0, 2-16:1) MIPC-C (C24)), encoded by IPT1.
- mannosylinositol phosphorylceramide C (C24) + 1-phosphatidyl-1D-myo-inositol (1-18:1, 2-16:1) → inositol phosphomannosylinositol phosphoceramide C (C24) + diglyceride (1-18:1, 2-16:1) in the cytoplasm. inositolphosphotransferase (PI (1-18:1, 2-16:1) MIPC-C (C24)), encoded by IPT1.
- mannosylinositol phosphorylceramide C (C24) + 1-phosphatidyl-1D-myo-inositol (1-16:0, 2-18:1) → inositol phosphomannosylinositol phosphoceramide C (C24) + diglyceride (1-16:0, 2-18:1) in the cytoplasm. inositolphosphotransferase (PI (1-16:0, 2-18:1) MIPC-C (C24)), encoded by IPT1.
- mannosylinositol phosphorylceramide C (C24) + 1-phosphatidyl-1D-myo-inositol (1-16:1, 2-18:1) → inositol phosphomannosylinositol phosphoceramide C (C24) + diglyceride (1-16:1, 2-18:1) in the cytoplasm. inositolphosphotransferase (PI (1-16:1, 2-18:1) MIPC-C (C24)), encoded by IPT1.
- mannosylinositol phosphorylceramide C (C24) + 1-phosphatidyl-1D-myo-inositol (1-18:0, 2-18:1) → inositol phosphomannosylinositol phosphoceramide C (C24) + diglyceride (1-18:0, 2-18:1) in the cytoplasm. inositolphosphotransferase (PI (1-18:0, 2-18:1) MIPC-C (C24)), encoded by IPT1.
- mannosylinositol phosphorylceramide C (C24) + 1-phosphatidyl-1D-myo-inositol (1-18:1, 2-18:1) → inositol phosphomannosylinositol phosphoceramide C (C24) + diglyceride (1-18:1, 2-18:1) in the cytoplasm. inositolphosphotransferase (PI (1-18:1, 2-18:1) MIPC-C (C24)), encoded by IPT1.
- mannosylinositol phosphorylceramide C (C26) + 1-phosphatidyl-1D-myo-inositol (1-16:0, 2-16:1) → inositol phosphomannosylinositol phosphoceramide C (C26) + diglyceride (1-16:0, 2-16:1) in the cytoplasm. inositolphosphotransferase (PI (1-16:0, 2-16:1) MIPC-C (C26)), encoded by IPT1.
- mannosylinositol phosphorylceramide C (C26) + 1-phosphatidyl-1D-myo-inositol (1-16:1, 2-16:1) → inositol phosphomannosylinositol phosphoceramide C (C26) + diglyceride (1-16:1, 2-16:1) in the cytoplasm. inositolphosphotransferase (PI (1-16:1, 2-16:1) MIPC-C (C26)), encoded by IPT1.
- mannosylinositol phosphorylceramide C (C26) + 1-phosphatidyl-1D-myo-inositol (1-18:0, 2-16:1) → inositol phosphomannosylinositol phosphoceramide C (C26) + diglyceride (1-18:0, 2-16:1) in the cytoplasm. inositolphosphotransferase (PI (1-18:0, 2-16:1) MIPC-C (C26)), encoded by IPT1.
- mannosylinositol phosphorylceramide C (C26) + 1-phosphatidyl-1D-myo-inositol (1-18:1, 2-16:1) → inositol phosphomannosylinositol phosphoceramide C (C26) + diglyceride (1-18:1, 2-16:1) in the cytoplasm. inositolphosphotransferase (PI (1-18:1, 2-16:1) MIPC-C (C26)), encoded by IPT1.
- mannosylinositol phosphorylceramide C (C26) + 1-phosphatidyl-1D-myo-inositol (1-16:0, 2-18:1) → inositol phosphomannosylinositol phosphoceramide C (C26) + diglyceride (1-16:0, 2-18:1) in the cytoplasm. inositolphosphotransferase (PI (1-16:0, 2-18:1) MIPC-C (C26)), encoded by IPT1.
- mannosylinositol phosphorylceramide C (C26) + 1-phosphatidyl-1D-myo-inositol (1-16:1, 2-18:1) → inositol phosphomannosylinositol phosphoceramide C (C26) + diglyceride (1-16:1, 2-18:1) in the cytoplasm. inositolphosphotransferase (PI (1-16:1, 2-18:1) MIPC-C (C26)), encoded by IPT1.
- mannosylinositol phosphorylceramide C (C26) + 1-phosphatidyl-1D-myo-inositol (1-18:0, 2-18:1) → inositol phosphomannosylinositol phosphoceramide C (C26) + diglyceride (1-18:0, 2-18:1) in the cytoplasm. inositolphosphotransferase (PI (1-18:0, 2-18:1) MIPC-C (C26)), encoded by IPT1.
- mannosylinositol phosphorylceramide C (C26) + 1-phosphatidyl-1D-myo-inositol (1-18:1, 2-18:1) → inositol phosphomannosylinositol phosphoceramide C (C26) + diglyceride (1-18:1, 2-18:1) in the cytoplasm. inositolphosphotransferase (PI (1-18:1, 2-18:1) MIPC-C (C26)), encoded by IPT1.
- mannosylinositol phosphorylceramide D (C24) + 1-phosphatidyl-1D-myo-inositol (1-16:0, 2-16:1) → inositol phosphomannosylinositol phosphoceramide D (C24) + diglyceride (1-16:0, 2-16:1) in the cytoplasm. inositolphosphotransferase (PI (1-16:0, 2-16:1) MIPC-D (C24)), encoded by IPT1.
- mannosylinositol phosphorylceramide D (C24) + 1-phosphatidyl-1D-myo-inositol (1-16:1, 2-16:1) → inositol phosphomannosylinositol phosphoceramide D (C24) + diglyceride (1-16:1, 2-16:1) in the cytoplasm. inositolphosphotransferase (PI (1-16:1, 2-16:1) MIPC-D (C24)), encoded by IPT1.
- mannosylinositol phosphorylceramide D (C24) + 1-phosphatidyl-1D-myo-inositol (1-18:0, 2-16:1) → inositol phosphomannosylinositol phosphoceramide D (C24) + diglyceride (1-18:0, 2-16:1) in the cytoplasm. inositolphosphotransferase (PI (1-18:0, 2-16:1) MIPC-D (C24)), encoded by IPT1.
- mannosylinositol phosphorylceramide D (C24) + 1-phosphatidyl-1D-myo-inositol (1-18:1, 2-16:1) → inositol phosphomannosylinositol phosphoceramide D (C24) + diglyceride (1-18:1, 2-16:1) in the cytoplasm. inositolphosphotransferase (PI (1-18:1, 2-16:1) MIPC-D (C24)), encoded by IPT1.
- mannosylinositol phosphorylceramide D (C24) + 1-phosphatidyl-1D-myo-inositol (1-16:0, 2-18:1) → inositol phosphomannosylinositol phosphoceramide D (C24) + diglyceride (1-16:0, 2-18:1) in the cytoplasm. inositolphosphotransferase (PI (1-16:0, 2-18:1) MIPC-D (C24)), encoded by IPT1.
- mannosylinositol phosphorylceramide D (C24) + 1-phosphatidyl-1D-myo-inositol (1-16:1, 2-18:1) → inositol phosphomannosylinositol phosphoceramide D (C24) + diglyceride (1-16:1, 2-18:1) in the cytoplasm. inositolphosphotransferase (PI (1-16:1, 2-18:1) MIPC-D (C24)), encoded by IPT1.
- mannosylinositol phosphorylceramide D (C24) + 1-phosphatidyl-1D-myo-inositol (1-18:0, 2-18:1) → inositol phosphomannosylinositol phosphoceramide D (C24) + diglyceride (1-18:0, 2-18:1) in the cytoplasm. inositolphosphotransferase (PI (1-18:0, 2-18:1) MIPC-D (C24)), encoded by IPT1.
- mannosylinositol phosphorylceramide D (C24) + 1-phosphatidyl-1D-myo-inositol (1-18:1, 2-18:1) → inositol phosphomannosylinositol phosphoceramide D (C24) + diglyceride (1-18:1, 2-18:1) in the cytoplasm. inositolphosphotransferase (PI (1-18:1, 2-18:1) MIPC-D (C24)), encoded by IPT1.
- mannosylinositol phosphorylceramide D (C26) + 1-phosphatidyl-1D-myo-inositol (1-16:0, 2-16:1) → inositol phosphomannosylinositol phosphoceramide D (C26) + diglyceride (1-16:0, 2-16:1) in the cytoplasm. inositolphosphotransferase (PI (1-16:0, 2-16:1) MIPC-D (C26)), encoded by IPT1.
- mannosylinositol phosphorylceramide D (C26) + 1-phosphatidyl-1D-myo-inositol (1-16:1, 2-16:1) → inositol phosphomannosylinositol phosphoceramide D (C26) + diglyceride (1-16:1, 2-16:1) in the cytoplasm. inositolphosphotransferase (PI (1-16:1, 2-16:1) MIPC-D (C26)), encoded by IPT1.
- mannosylinositol phosphorylceramide D (C26) + 1-phosphatidyl-1D-myo-inositol (1-18:0, 2-16:1) → inositol phosphomannosylinositol phosphoceramide D (C26) + diglyceride (1-18:0, 2-16:1) in the cytoplasm. inositolphosphotransferase (PI (1-18:0, 2-16:1) MIPC-D (C26)), encoded by IPT1.
- mannosylinositol phosphorylceramide D (C26) + 1-phosphatidyl-1D-myo-inositol (1-18:1, 2-16:1) → inositol phosphomannosylinositol phosphoceramide D (C26) + diglyceride (1-18:1, 2-16:1) in the cytoplasm. inositolphosphotransferase (PI (1-18:1, 2-16:1) MIPC-D (C26)), encoded by IPT1.
- mannosylinositol phosphorylceramide D (C26) + 1-phosphatidyl-1D-myo-inositol (1-16:0, 2-18:1) → inositol phosphomannosylinositol phosphoceramide D (C26) + diglyceride (1-16:0, 2-18:1) in the cytoplasm. inositolphosphotransferase (PI (1-16:0, 2-18:1) MIPC-D (C26)), encoded by IPT1.
- mannosylinositol phosphorylceramide D (C26) + 1-phosphatidyl-1D-myo-inositol (1-16:1, 2-18:1) → inositol phosphomannosylinositol phosphoceramide D (C26) + diglyceride (1-16:1, 2-18:1) in the cytoplasm. inositolphosphotransferase (PI (1-16:1, 2-18:1) MIPC-D (C26)), encoded by IPT1.
- mannosylinositol phosphorylceramide D (C26) + 1-phosphatidyl-1D-myo-inositol (1-18:0, 2-18:1) → inositol phosphomannosylinositol phosphoceramide D (C26) + diglyceride (1-18:0, 2-18:1) in the cytoplasm. inositolphosphotransferase (PI (1-18:0, 2-18:1) MIPC-D (C26)), encoded by IPT1.
- mannosylinositol phosphorylceramide D (C26) + 1-phosphatidyl-1D-myo-inositol (1-18:1, 2-18:1) → inositol phosphomannosylinositol phosphoceramide D (C26) + diglyceride (1-18:1, 2-18:1) in the cytoplasm. inositolphosphotransferase (PI (1-18:1, 2-18:1) MIPC-D (C26)), encoded by IPT1.
- ceramide-1 (C24) + 1-phosphatidyl-1D-myo-inositol (1-18:1, 2-16:1) → inositol-P-ceramide A (C24) + diglyceride (1-18:1, 2-16:1) in the cytoplasm. IPC synthase (PI (1-18:1, 2-16:1) ceramide-1 (C24)), encoded by KEI1 and AUR1.
- ceramide-1 (C24) + 1-phosphatidyl-1D-myo-inositol (1-18:1, 2-18:1) → inositol-P-ceramide A (C24) + diglyceride (1-18:1, 2-18:1) in the cytoplasm. IPC synthase (PI (1-18:1, 2-18:1) ceramide-1 (C24)), encoded by KEI1 and AUR1.

Genes: IPT1, KEI1, AUR1

Subsystem: Sphingoglycolipid metabolism